One subsystem of Limosilactobacillus_frumenti_MAG_01__testmultiplegenomes.RAST.fbamodel (TheMEMOLab/SalmonMicrobialGenomeAtlas_SMGA), a genome-scale metabolic model of Limosilactobacillus frumenti: 3 reactions and 4 genes.
The model file names no subsystems; reactions are grouped by the subsystem or pathway that their identifiers have in BiGG, VMH, KEGG or MetaCyc, so a group may be only a fragment of its pathway.

reaction | equation | compartment | EC | gene rule | PMID
UDP-N-acetylmuramate:L-alanine ligase (ADP-forming) | ATP + L-Alanine + UDP-MurNAc -> ADP + Phosphate + H+ + UDP-N-acetylmuramoyl-L-alanine | cytosol_0 | 6.3.2.8 | Limosilactobacillus_frumenti_MAG_01__testmultiplegenomes.RAST.CDS.1441 or Limosilactobacillus_frumenti_MAG_01__testmultiplegenomes.RAST.CDS.133 | -
UDP-N-acetylmuramoyl-L-alanine:D-glutamate ligase(ADP-forming) | ATP + D-Glutamate + UDP-N-acetylmuramoyl-L-alanine -> ADP + Phosphate + H+ + UDP-N-acetylmuramoyl-L-alanyl-D-glutamate | cytosol_0 | 6.3.2.9 | Limosilactobacillus_frumenti_MAG_01__testmultiplegenomes.RAST.CDS.1177 | -
glutamate racemase | L-Glutamate <-> D-Glutamate | cytosol_0 | 5.1.1.3 | Limosilactobacillus_frumenti_MAG_01__testmultiplegenomes.RAST.CDS.851 | -

Subsystem: D-Glutamine and D-glutamate metabolism